L-lysine fermentation to acetate and butanoate in an organism or community that the file does not name
Subsystem of L_lactis_310 (DriesClose/Validation-PaRMMoSaHN), a genome-scale metabolic model of an organism or community that the file does not name. It holds 4 reactions and 5 genes.

reaction | equation | compartment | EC | gene rule | PMID
rxn00173_c0: acetyl-CoA:phosphate acetyltransferase | Phosphate + Acetyl-CoA <-> CoA + Acetylphosphate | cytosol | 2.3.1.8 | MAHDIM_09350 | -
rxn00225_c0: ATP:acetate phosphotransferase | ATP + Acetate <-> ADP + Acetylphosphate | cytosol | 2.7.2.1 | MAHDIM_11590 or MAHDIM_11595 | -
rxn00178_c0: Acetyl-CoA:acetyl-CoA C-acetyltransferase | 2 Acetyl-CoA <-> CoA + Acetoacetyl-CoA | cytosol | 2.3.1.16, 2.3.1.9 | MAHDIM_08525 or MAHDIM_10125 | -
rxn00874_c0: butanoyl-CoA:acetyl-CoA C-butanoyltransferase | Acetyl-CoA + Butyryl-CoA <-> CoA + 3-Oxohexanoyl-CoA | cytosol | 2.3.1.9, 2.3.1.16 | MAHDIM_08525 or MAHDIM_10125 | -